# Phosphatidylethanolamine Biosynthesis PE(18:1(9Z)/20:5(5Z,8Z,11Z,14Z,17Z)) (SMP0015277, PW016149)

Organism: Homo sapiens
Category: Metabolite Pathway / Metabolic

## Summary
Phosphatidylethanolamines (PE) are a class of phospholipids that incorporate a phosphoric acid headgroup into a diacylglycerol backbone. They are the second most abundant phospholipid in eukaryotic cell membranes, and contrary to phosphatidylcholine, it is concentrated with phosphatidylserine in the cell membrane's inner leaflet. In Homo sapiens, there exist two phosphatidylethanolamine biosynthesis pathways. In the visualization, all enzymes that are dark green in colour are membrane-localized. The first pathway synthesizes phosphatidylethanolamine from ethanolamine via the Kennedy pathway. First, the cytosol-localized enzyme choline/ethanolamine kinase catalyzes the conversion of choline into phosphocholine. Second, choline-phosphate cytidylyltransferase, localized to the endoplasmic reticulum membrane, catalyzes the conversion of phosphocholine to CDP-choline. Last, choline/ethanolaminephosphotransferase catalyzes phosphatidylcholine biosynthesis from CDP-choline. It requires either magnesium or manganese ions as cofactors. Phosphatidylethanolamine is also synthesized from phosphatidylserine at the mitochondrial inner membrane by phosphatidylserine decarboxylase. Phosphatidylserine, itself, is synthesized using a base-exchange reaction with phosphatidylcholine. This reaction is catalyzed by phosphatidylserine synthase which is located in the endoplasmic reticulum membrane.

## Reactions and transport
1. Ethanolamine + Adenosine triphosphate => Adenosine diphosphate + Hydrogen Ion + O-Phosphoethanolamine; enzyme: Choline kinase alpha (CHKA); EC 2.7.1.82
2. Cytidine triphosphate + O-Phosphoethanolamine => CDP-Ethanolamine + Pyrophosphate; enzyme: Ethanolamine-phosphate cytidylyltransferase (PCYT2); EC 2.7.7.14
3. CDP-Ethanolamine + DG(18:1(9Z)/20:5(5Z,8Z,11Z,14Z,17Z)/0:0) => Cytidine monophosphate + PE(18:1(9Z)/20:5(5Z,8Z,11Z,14Z,17Z)); enzyme: Choline/ethanolaminephosphotransferase 1 (CEPT1)
4. PC(18:1(9Z)/20:5(5Z,8Z,11Z,14Z,17Z)) + L-Serine => PS(18:1(9Z)/20:5(5Z,8Z,11Z,14Z,17Z)) + Choline; enzyme: Phosphatidylserine synthase 1 (PTDSS1); EC 2.7.8.-
5. PS(18:1(9Z)/20:5(5Z,8Z,11Z,14Z,17Z)) => Carbon dioxide + PE(18:1(9Z)/20:5(5Z,8Z,11Z,14Z,17Z)); enzyme: Phosphatidylserine decarboxylase proenzyme (PISD)

## Linked pathways
Phosphatidylcholine Biosynthesis via PC(18:1(9Z)/20:5(5Z,8Z,11Z,14Z,17Z))

## Proteins
Phosphatidylserine synthase 1 (PTDSS1, P48651); Phosphatidylserine decarboxylase proenzyme (PISD, Q9UG56); Ethanolamine-phosphate cytidylyltransferase (PCYT2, Q99447); Choline/ethanolaminephosphotransferase 1 (CEPT1, Q9Y6K0); Choline kinase alpha (CHKA, P35790)

## Metabolites
Adenosine diphosphate; Adenosine triphosphate; CDP-Ethanolamine; Carbon dioxide; Choline; Cytidine monophosphate; Cytidine triphosphate; DG(18:1(9Z)/20:5(5Z,8Z,11Z,14Z,17Z)/0:0); Ethanolamine; Hydrogen Ion; L-Serine; O-Phosphoethanolamine; PC(18:1(9Z)/20:5(5Z,8Z,11Z,14Z,17Z)); PE(18:1(9Z)/20:5(5Z,8Z,11Z,14Z,17Z)); PS(18:1(9Z)/20:5(5Z,8Z,11Z,14Z,17Z)); Pyrophosphate

## References
PMID 22791820, PMID 10893425, PMID 19915674, PMID 1618328, PMID 16554811, PMID 15489334, PMID 9083101, PMID 14702039